Model Exported from COBRA Toolbox (pwendering/COMMIT): Reactions with no subsystem (part 6 of 8)
Organism: an organism or community that the file does not name
1791 reactions and 842 genes.

1107. MNXR100843_c
   ATP + 2-Inosose -> 2 H+ + Malonate semialdehyde + ADP + Dihydroxyacetone phosphate  (cytosol)
   Genes: Soil810|Soil810.peg.4501 and Soil810|Soil810.peg.4503

1108. MNXR113350_c
   scyllo-inositol + NADP+ <-> H+ + NADPH + 2 2-Inosose  (cytosol)
   Genes: Soil810|Soil810.peg.1971

1109. MNXR137940_c
   2 2-Inosose -> 2 DKDI + H2O  (cytosol)
   Genes: Soil810|Soil810.peg.4507

1110. MNXR139624_c
   DKDI + H2O -> H+ + 5 Deoxy glucuronic acid  (cytosol)
   Genes: Soil810|Soil810.peg.4504

1111. MNXR112047_c
   5 Deoxy glucuronic acid <-> DKH  (cytosol)
   Genes: Soil810|Soil810.peg.4503

1112. MNXR134433_c
   DKH + ATP <-> H+ + ADP + DKHP  (cytosol)
   Genes: Soil810|Soil810.peg.3446 or (Soil810|Soil810.peg.4501 and Soil810|Soil810.peg.4503)

1113. MNXR138244_c
   DKDI + H2O -> H+ + DKH  (cytosol)
   Genes: Soil810|Soil810.peg.4504

1114. MNXR113349_c
   scyllo-inositol + NAD+ <-> H+ + NADH + 2 2-Inosose  (cytosol)
   Genes: Soil810|Soil810.peg.989 or Soil810|Soil810.peg.4500 or Soil810|Soil810.peg.22

1115. MNXR100842_c
   Myo-Inositol + NAD+ -> H+ + NADH + 2-Inosose  (cytosol)
   Genes: Soil810|Soil810.peg.3676 or Soil810|Soil810.peg.4507 or Soil810|Soil810.peg.989

1116. MNXR102548_c
   D-Glucose 1-phosphate <-> D-Glucose 6-phosphate  (cytosol)
   Genes: Soil810|Soil810.peg.1466 or Soil810|Soil810.peg.3600

1117. MNXR99912_c
   D-Glucose + Phosphate <-> D-Glucose 6-phosphate + H2O  (cytosol)
   Genes: Soil810|Soil810.peg.1951

1118. MNXR104927_c
   D-Glucose 6-phosphate + UDPglucose -> H+ + UDP + Alpha,alpha'-Trehalose 6-phosphate  (cytosol)
   Genes: Soil810|Soil810.peg.905

1119. MNXR104925_c
   H2O + Alpha,alpha'-Trehalose 6-phosphate -> D-Glucose 6-phosphate + D-Glucose  (cytosol)
   Genes: Soil810|Soil810.peg.2740

1120. MNXR99909_c
   D-Glucose 6-phosphate <-> Beta D glucose 6 phosphate C6H11O9P  (cytosol)
   Genes: Soil810|Soil810.peg.2436

1121. MNXR99903_c
   NADP+ + Beta D glucose 6 phosphate C6H11O9P -> H+ + 6-phospho-D-glucono-1,5-lactone + NADPH  (cytosol)
   Genes: Soil810|Soil810.peg.4482

1122. MNXR102539_c
   H2O + 6-phospho-D-glucono-1,5-lactone -> H+ + 6-Phospho-D-gluconate  (cytosol)
   Genes: Soil810|Soil810.peg.2439

1123. MNXR100389_c
   6-Phospho-D-gluconate + NADP+ -> CO2 + D-Ribulose 5-phosphate + NADPH  (cytosol)
   Genes: Soil810|Soil810.peg.1806 or Soil810|Soil810.peg.3510

1124. MNXR102540_c
   6-Phospho-2-dehydro-D-gluconate + NADPH <-> 2 H+ + 6-Phospho-D-gluconate + NADP+  (cytosol)
   Genes: Soil810|Soil810.peg.810

1125. MNXR113581_c
   6-Phospho-D-gluconate + NAD+ -> NADH + CO2 + D-Ribulose 5-phosphate  (cytosol)
   Genes: Soil810|Soil810.peg.1806

1126. MNXR107282_c
   6-Phospho-D-gluconate + NAD+ <-> H+ + NADH + 6-Phospho-2-dehydro-D-gluconate  (cytosol)
   Genes: Soil810|Soil810.peg.1521

1127. MNXR114898_c
   H+ + 6-Phospho-2-dehydro-D-gluconate + NAD(P)H -> 6-Phospho-D-gluconate + NAD(P)+  (cytosol)
   Genes: Soil810|Soil810.peg.1521

1128. MNXR114219_c
   Beta D glucose 6 phosphate C6H11O9P + NAD+ <-> H+ + NADH + 6-phospho-D-glucono-1,5-lactone  (cytosol)
   Genes: Soil810|Soil810.peg.2437 or Soil810|Soil810.peg.4482

1129. MNXR99911_c
   alpha-D-glucose 6-phosphate <-> Beta D glucose 6 phosphate C6H11O9P  (cytosol)
   Genes: Soil810|Soil810.peg.2435 or Soil810|Soil810.peg.2436

1130. MNXR107081_c
   beta D Glucose + ATP <-> Beta D glucose 6 phosphate C6H11O9P + ADP  (cytosol)
   Genes: Soil810|Soil810.peg.2025

1131. MNXR139951_c
   D-glucopyranose <-> D-Glucose 6-phosphate + long chain polyphosphate  (cytosol)
   Genes: Soil810|Soil810.peg.1951

1132. MNXR99907_c
   D-Glucose 6-phosphate + NADP+ -> H+ + 6-phospho-D-glucono-1,5-lactone + NADPH  (cytosol)
   Genes: Soil810|Soil810.peg.2437

1133. MNXR140129_c
   α-D-glucopyranose 1-phosphate <-> D-Glucose 6-phosphate  (cytosol)
   Genes: Soil810|Soil810.peg.1356 or Soil810|Soil810.peg.1466

1134. MNXR121971_c
   2 D-Glucose 6-phosphate + ADPglucose -> H+ + 2 Alpha,alpha'-Trehalose 6-phosphate + ADP  (cytosol)
   Genes: Soil810|Soil810.peg.905

1135. MNXR138878_c
   H2O + Alpha,alpha'-Trehalose 6-phosphate -> Phosphate + Trehalose  (cytosol)
   Genes: Soil810|Soil810.peg.904

1136. MNXR138644_c
   Trehalose <-> Maltose  (cytosol)
   Genes: Soil810|Soil810.peg.1049 or Soil810|Soil810.peg.1469

1137. MNXR101350_c
   Maltose + H2O -> 2 D-Glucose  (cytosol)
   Genes: Soil810|Soil810.peg.2812

1138. MNXR97317_c
   Melibiose + H2O <-> D-Galactose + D-Glucose  (cytosol)
   Genes: Soil810|Soil810.peg.4134 or Soil810|Soil810.peg.681

1139. MNXR99985_c
   ATP + D-Galactose <-> H+ + Alpha-D-Galactose 1-phosphate + ADP  (cytosol)
   Genes: Soil810|Soil810.peg.4141

1140. MNXR138471_c
   H+ + UTP + Alpha-D-Galactose 1-phosphate <-> Diphosphate + UDPgalactose  (cytosol)
   Genes: Soil810|Soil810.peg.4140 or Soil810|Soil810.peg.4154

1141. MNXR138907_c
   UDPglucose <-> UDPgalactose  (cytosol)
   Genes: Soil810|Soil810.peg.1675 or Soil810|Soil810.peg.195 or Soil810|Soil810.peg.2673 or Soil810|Soil810.peg.3719 or Soil810|Soil810.peg.534 or Soil810|Soil810.peg.82

1142. MNXR138916_c
   Alpha-D-Galactose 1-phosphate + UDPglucose <-> D-Glucose 1-phosphate + UDPgalactose  (cytosol)
   Genes: Soil810|Soil810.peg.4154

1143. MNXR100022_c
   H+ + UTP + D-Glucose 1-phosphate -> Diphosphate + UDPglucose  (cytosol)
   Genes: Soil810|Soil810.peg.726

1144. MNXR140068_c
   H+ + UTP + α-D-glucopyranose 1-phosphate <-> Diphosphate + UDPglucose  (cytosol)
   Genes: Soil810|Soil810.peg.726

1145. MNXR105057_c
   UDPglucose <-> UDP-alpha-D-galactose  (cytosol)
   Genes: Soil810|Soil810.peg.82 or Soil810|Soil810.peg.2673

1146. MNXR100014_c
   H+ + UTP + Alpha-D-Galactose 1-phosphate <-> Diphosphate + UDP-alpha-D-galactose  (cytosol)
   Genes: Soil810|Soil810.peg.4140

1147. MNXR140062_c
   Alpha-D-Galactose 1-phosphate + UDPglucose <-> UDP-alpha-D-galactose + α-D-glucopyranose 1-phosphate  (cytosol)
   Genes: Soil810|Soil810.peg.4140

1148. MNXR140642_c
   α-D-glucopyranose 1-phosphate + a phosphorylated phosphoglucomutase -> α-glucose 1,6-bisphosphate + a phosphoglucomutase  (cytosol)
   Genes: Soil810|Soil810.peg.1356 or Soil810|Soil810.peg.1466

1149. MNXR120568_c
   α-glucose 1,6-bisphosphate + a phosphoglucomutase -> D-Glucose 6-phosphate + a phosphorylated phosphoglucomutase  (cytosol)
   Genes: Soil810|Soil810.peg.1356 or Soil810|Soil810.peg.1466

1150. MNXR101575_c
   2 D-Glucose 6-phosphate -> Inositol 3 phosphate  (cytosol)
   Genes: Soil810|Soil810.peg.3190 or Soil810|Soil810.peg.3461

1151. MNXR101574_c
   H2O + Inositol 3 phosphate -> Myo-Inositol + Phosphate  (cytosol)
   Genes: Soil810|Soil810.peg.3244 or Soil810|Soil810.peg.2066

1152. MNXR140067_c
   H+ + ATP + α-D-glucopyranose 1-phosphate -> Diphosphate + ADPglucose  (cytosol)
   Genes: Soil810|Soil810.peg.2375

1153. MNXR100223_c
   ADPglucose -> H+ + ADP + Glycogen  (cytosol)

1154. MNXR100214_c
   Phosphate + Glycogen -> D-Glucose 1-phosphate  (cytosol)
   Genes: Soil810|Soil810.peg.1209 or Soil810|Soil810.peg.1467 or Soil810|Soil810.peg.1471

1155. MNXR100243_c
   H+ + ATP + D-Glucose 1-phosphate -> Diphosphate + ADPglucose  (cytosol)
   Genes: Soil810|Soil810.peg.2375

1156. MNXR140726_c
   ADPglucose + α-D-glucopyranose 1-phosphate -> H+ + 2 α-maltose 1-phosphate + ADP  (cytosol)
   Genes: Soil810|Soil810.peg.2374

1157. MNXR117868_c
   α-maltose 1-phosphate -> Phosphate + a 1,4-α-D-glucan  (cytosol)
   Genes: Soil810|Soil810.peg.1470

1158. MNXR115941_c
   a 1,4-α-D-glucan <-> Glycogen  (cytosol)
   Genes: Soil810|Soil810.peg.1467

1159. MNXR140083_c
   Phosphate + Glycogen -> Maltotetraose + α-D-glucopyranose 1-phosphate  (cytosol)
   Genes: Soil810|Soil810.peg.1471

1160. MNXR138615_c
   H2O + Maltotetraose -> D-Glucose + Maltotriose  (cytosol)
   Genes: Soil810|Soil810.peg.3531 or Soil810|Soil810.peg.902

1161. MNXR134274_c
   D-Glucose <-> beta D Glucose  (cytosol)
   Genes: Soil810|Soil810.peg.622 or Soil810|Soil810.peg.1061

1162. MNXR107082_c
   α-D-glucopyranose <-> beta D Glucose  (cytosol)
   Genes: Soil810|Soil810.peg.1061

1163. MNXR138614_c
   H2O + Maltotriose -> Maltose + D-Glucose  (cytosol)
   Genes: Soil810|Soil810.peg.3531 or Soil810|Soil810.peg.902

1164. MNXR101757_c
   Maltose <-> TRHL  (cytosol)
   Genes: Soil810|Soil810.peg.1049 or Soil810|Soil810.peg.1469

1165. MNXR124067_c
   TRHL + H2O -> beta D Glucose + α-D-glucopyranose  (cytosol)
   Genes: Soil810|Soil810.peg.3303

1166. MNXR104242_c
   2 Sucrose + H2O <-> beta-D-fructofuranose + α-D-glucopyranose  (cytosol)
   Genes: Soil810|Soil810.peg.2812

1167. MNXR95167_c
   beta-D-fructofuranose + ATP -> H+ + ADP + 2 β-D-fructofuranose 6-phosphate  (cytosol)
   Genes: Soil810|Soil810.peg.1187

1168. MNXR114554_c
   H2O + 1-alpha-D-[(1->4)-alpha-D-Glucosyl](n-1)-alpha-D-glucopyranoside <-> TRHL + 3 a maltodextrin  (cytosol)
   Genes: Soil810|Soil810.peg.2803

1169. MNXR115629_c
   3 a maltodextrin -> Maltooligosyltrehalose  (cytosol)
   Genes: Soil810|Soil810.peg.2802

1170. MNXR138630_c
   H2O + Maltooligosyltrehalose -> Trehalose + Maltopentaose  (cytosol)
   Genes: Soil810|Soil810.peg.2803

1171. MNXR138616_c
   H2O + Maltopentaose -> D-Glucose + Maltotetraose  (cytosol)
   Genes: Soil810|Soil810.peg.3531 or Soil810|Soil810.peg.902

1172. MNXR101711_c
   Maltotetraose -> Maltosyltrehalose  (cytosol)

1173. MNXR138631_c
   Maltosyltrehalose + H2O -> Maltose + Trehalose  (cytosol)
   Genes: Soil810|Soil810.peg.3945

1174. MNXR113342_c
   3 Maltose + ATP -> H+ + 2 α-maltose 1-phosphate + ADP  (cytosol)
   Genes: Soil810|Soil810.peg.1468

1175. MNXR114824_c
   ADPglucose + α-D-glucopyranose 1-phosphate <-> 2 α-maltose 1-phosphate + ADP  (cytosol)
   Genes: Soil810|Soil810.peg.2374

1176. MNXR140588_c
   3 Maltose + H2O -> 2 D-glucopyranose  (cytosol)
   Genes: Soil810|Soil810.peg.2812

1177. MNXR140070_c
   ATP + D-glucopyranose -> H+ + D-Glucose 6-phosphate + ADP  (cytosol)
   Genes: Soil810|Soil810.peg.2025

1178. MNXR140072_c
   NADP+ + D-glucopyranose -> H+ + D-glucono-1,5-lactone + NADPH  (cytosol)
   Genes: Soil810|Soil810.peg.3249 or Soil810|Soil810.peg.3931 or Soil810|Soil810.peg.1532

1179. MNXR107312_c
   <-> 3 Maltose  (cytosol)
   Genes: Soil810|Soil810.peg.1170 or Soil810|Soil810.peg.1469 or Soil810|Soil810.peg.1049 or Soil810|Soil810.peg.902

1180. MNXR114560_c
   H2O + 3 a maltodextrin <-> 3 Maltose  (cytosol)
   Genes: Soil810|Soil810.peg.1170 or Soil810|Soil810.peg.1469 or Soil810|Soil810.peg.1049 or Soil810|Soil810.peg.902

1181. MNXR140932_c
   Maltotetraose + Phosphate -> Maltotriose + α-D-glucopyranose 1-phosphate  (cytosol)
   Genes: Soil810|Soil810.peg.1471

1182. MNXR140933_c
   H2O + Maltotriose -> 3 Maltose + D-glucopyranose  (cytosol)
   Genes: Soil810|Soil810.peg.902

1183. MNXR107311_c
   Phosphate + 2 starch <-> 3 a maltodextrin + α-D-glucopyranose 1-phosphate  (cytosol)
   Genes: Soil810|Soil810.peg.1471 or Soil810|Soil810.peg.1170 or Soil810|Soil810.peg.2801 or Soil810|Soil810.peg.1472

1184. MNXR107193_c
   3 a maltodextrin <-> 1-alpha-D-[(1->4)-alpha-D-Glucosyl](n-1)-alpha-D-glucopyranoside  (cytosol)
   Genes: Soil810|Soil810.peg.2802

1185. MNXR138635_c
   Maltopentaose -> Maltotriosyltrehalose  (cytosol)

1186. MNXR138632_c
   Maltotriosyltrehalose + H2O -> Trehalose + Maltotriose  (cytosol)
   Genes: Soil810|Soil810.peg.3945

1187. MNXR140396_c
   Phosphate + Maltopentaose -> Maltotetraose + α-D-glucopyranose 1-phosphate  (cytosol)
   Genes: Soil810|Soil810.peg.1471

1188. MNXR140393_c
   H2O + Maltopentaose -> Maltotetraose + D-glucopyranose  (cytosol)
   Genes: Soil810|Soil810.peg.902

1189. MNXR122009_c
   a 1,4-α-D-glucan -> starch  (cytosol)
   Genes: Soil810|Soil810.peg.1467

1190. MNXR105077_c
   alpha-D-glucose 6-phosphate + UDPglucose <-> UDP + 2 Alpha,alpha'-Trehalose 6-phosphate  (cytosol)
   Genes: Soil810|Soil810.peg.905

1191. MNXR104926_c
   H2O + Alpha,alpha'-Trehalose 6-phosphate -> TRHL + Phosphate  (cytosol)
   Genes: Soil810|Soil810.peg.904

1192. MNXR141020_c
   H2O + 2 Alpha,alpha'-Trehalose 6-phosphate -> 2 D-Glucose 6-phosphate + D-glucopyranose  (cytosol)
   Genes: Soil810|Soil810.peg.2812

1193. MNXR101747_c
   H2O + Manninotriose <-> Melibiose + D-Galactose  (cytosol)
   Genes: Soil810|Soil810.peg.681 or Soil810|Soil810.peg.4134

1194. MNXR101747_c
   H2O + Manninotriose <-> 4 D-Galactose + Melibiose  (cytosol)
   Genes: Soil810|Soil810.peg.681 or Soil810|Soil810.peg.4134

1195. MNXR138470_c
   H2O + Melibiose -> D-Galactose + D-Glucose  (cytosol)
   Genes: Soil810|Soil810.peg.3531 or Soil810|Soil810.peg.4134 or Soil810|Soil810.peg.681 or Soil810|Soil810.peg.902

1196. MNXR140007_c
   H2O + Melibiose -> 4 D-Galactose + D-glucopyranose  (cytosol)
   Genes: Soil810|Soil810.peg.4134

1197. MNXR116144_c
   ATP <-> ADP + long chain polyphosphate  (cytosol)
   Genes: Soil810|Soil810.peg.2198 or Soil810|Soil810.peg.1306 or Soil810|Soil810.peg.859

1198. MNXR140540_c
   2 Sucrose + ATP <-> H+ + ADP + Sucrose 6-phosphate  (cytosol)
   Genes: Soil810|Soil810.peg.4134

1199. MNXR95655_c
   CoA + 2-Oxoglutarate + NAD+ -> NADH + CO2 + Succinyl-CoA  (cytosol)
   Genes: Soil810|Soil810.peg.1397 or Soil810|Soil810.peg.1715 or Soil810|Soil810.peg.2633 or Soil810|Soil810.peg.1975 or Soil810|Soil810.peg.1974

1200. MNXR101660_c
   Succinyl-CoA -> (S)-Methylmalonyl-CoA  (cytosol)
   Genes: Soil810|Soil810.peg.1067

1201. MNXR101661_c
   Succinyl-CoA -> (R)-Methylmalonyl-CoA  (cytosol)
   Genes: Soil810|Soil810.peg.1067 or Soil810|Soil810.peg.2924 or (Soil810|Soil810.peg.4195 and Soil810|Soil810.peg.4298)

1202. MNXR108133_c
   CoA + methylmalonate + ATP <-> Diphosphate + AMP + (R)-Methylmalonyl-CoA  (cytosol)
   Genes: Soil810|Soil810.peg.1487 or Soil810|Soil810.peg.4312

1203. MNXR104542_c
   H+ + NADPH + Succinyl-CoA <-> CoA + Succinic semialdehyde + NADP+  (cytosol)
   Genes: Soil810|Soil810.peg.1650

1204. MNXR107488_c
   itaconate + Succinyl-CoA -> itaconyl-CoA + Succinate  (cytosol)
   Genes: Soil810|Soil810.peg.501 or Soil810|Soil810.peg.3053

1205. R11768_c
   H2O + 2 5 Dioxopentanoate + NAD+ <-> H+ + NADH + 2-Oxoglutarate  (cytosol)
   Genes: Soil810|Soil810.peg.2626 or Soil810|Soil810.peg.1644 or Soil810|Soil810.peg.168 or Soil810|Soil810.peg.1531 or Soil810|Soil810.peg.1650 or Soil810|Soil810.peg.2333 or Soil810|Soil810.peg.4506

1206. MNXR140056_c
   H2O + a 10-formyltetrahydrofolate -> H+ + Formate + Tetrahydrofolate  (cytosol)
   Genes: Soil810|Soil810.peg.2882

1207. MNXR142121_c
   5-Methyltetrahydrofolate + NAD+ <-> H+ + NADH + 5 10 Methylenetetrahydrofolate  (cytosol)
   Genes: Soil810|Soil810.peg.2038

1208. MNXR141921_c
   DUMP + 5 10 Methylenetetrahydrofolate -> DTMP + 7,8-Dihydrofolate  (cytosol)
   Genes: Soil810|Soil810.peg.1733

1209. MNXR101897_c
   Ammonium + ATP + Deamino-NAD+ -> 2 H+ + Diphosphate + AMP + NAD+  (cytosol)
   Genes: Soil810|Soil810.peg.4120

1210. MNXR96117_c
   ATP + DAMP -> DADP + ADP  (cytosol)
   Genes: Soil810|Soil810.peg.1147

1211. MNXR100432_c
   ATP + Guanosine -> H+ + GMP + ADP  (cytosol)
   Genes: Soil810|Soil810.peg.2003

1212. MNXR100392_c
   H2O + Guanosine -> D-Ribose + Guanine  (cytosol)
   Genes: Soil810|Soil810.peg.4343

1213. MNXR138658_c
   H2O + Xanthosine 5'-phosphate -> Xanthosine + Phosphate  (cytosol)
   Genes: Soil810|Soil810.peg.2739

1214. MNXR95613_c
   H+ + DGDP + Phosphoenolpyruvate -> Pyruvate + DGTP  (cytosol)
   Genes: Soil810|Soil810.peg.2517

1215. MNXR95458_c
   Adenosine + DGTP -> H+ + AMP + DGDP  (cytosol)
   Genes: Soil810|Soil810.peg.2003

1216. MNXR97320_c
   ATP + DGMP <-> DGDP + ADP  (cytosol)
   Genes: Soil810|Soil810.peg.2464 or Soil810|Soil810.peg.2562

1217. MNXR96118_c
   ATP + DGDP -> DGTP + ADP  (cytosol)
   Genes: Soil810|Soil810.peg.1707

1218. MNXR102049_c
   H2O + DGTP -> H+ + Diphosphate + DGMP  (cytosol)
   Genes: Soil810|Soil810.peg.4308 or Soil810|Soil810.peg.784

1219. MNXR102038_c
   H2O + DGMP -> Deoxyguanosine + Phosphate  (cytosol)
   Genes: Soil810|Soil810.peg.2739

1220. MNXR102057_c
   H2O + DGTP -> H+ + Inorganic triphosphate + Deoxyguanosine  (cytosol)
   Genes: Soil810|Soil810.peg.1824

1221. MNXR95451_c
   AMP + Inorganic triphosphate <-> Diphosphate + ADP  (cytosol)
   Genes: Soil810|Soil810.peg.1147

1222. MNXR96465_c
   H+ + Cobinamide + ATP <-> Inorganic triphosphate + Adenosyl cobinamide  (cytosol)
   Genes: Soil810|Soil810.peg.4427

1223. MNXR126347_c
   H+ + ATP + Cob(I)alamin <-> Inorganic triphosphate + Adenosylcobalamin  (cytosol)
   Genes: Soil810|Soil810.peg.4427

1224. MNXR103069_c
   H2O + Inorganic triphosphate -> H+ + Diphosphate + Phosphate  (cytosol)
   Genes: Soil810|Soil810.peg.498

1225. MNXR126347_c
   ATP + cob(I)alamin-[corrinoid adenosyltranferase] <-> Inorganic triphosphate + adenosylcob(III)alamin-[corrinoid adenosyltranferase]  (cytosol)
   Genes: Soil810|Soil810.peg.1441

1226. MNXR95465_c
   ATP + Adenosyl cobinamide <-> H+ + ADP + Adenosyl cobinamide phosphate  (cytosol)
   Genes: Soil810|Soil810.peg.1986

1227. MNXR110348_c
   GTP + Adenosyl cobinamide <-> H+ + GDP + Adenosyl cobinamide phosphate  (cytosol)
   Genes: Soil810|Soil810.peg.1986

1228. MNXR106653_c
   ITP + Oxaloacetate <-> CO2 + IDP + Phosphoenolpyruvate  (cytosol)
   Genes: Soil810|Soil810.peg.184

1229. MNXR95453_c
   AMP + ITP <-> IDP + ADP  (cytosol)
   Genes: Soil810|Soil810.peg.1147

1230. MNXR101941_c
   ATP + IDP -> ITP + ADP  (cytosol)
   Genes: Soil810|Soil810.peg.1707

1231. MNXR100885_c
   Cytidine + ITP -> H+ + CMP + IDP  (cytosol)
   Genes: Soil810|Soil810.peg.303

1232. MNXR108041_c
   ITP + D-Tagatose 6-phosphate <-> D-Tagatose 1,6-biphosphate + IDP  (cytosol)
   Genes: Soil810|Soil810.peg.110 or Soil810|Soil810.peg.3273

1233. MNXR108039_c
   CTP + D-Tagatose 6-phosphate <-> D-Tagatose 1,6-biphosphate + CDP  (cytosol)
   Genes: Soil810|Soil810.peg.110 or Soil810|Soil810.peg.3273

1234. MNXR108040_c
   UTP + D-Tagatose 6-phosphate <-> D-Tagatose 1,6-biphosphate + UDP  (cytosol)
   Genes: Soil810|Soil810.peg.110 or Soil810|Soil810.peg.3273

1235. MNXR101936_c
   CDP + ATP -> CTP + ADP  (cytosol)
   Genes: Soil810|Soil810.peg.1707

1236. MNXR97156_c
   H+ + CTP + 1,2-ditetradec-7-enoyl-sn-glycerol 3-phosphate -> Diphosphate + CDP-1,2-ditetradec-7-enoylglycerol  (cytosol)

1237. MNXR97157_c
   H+ + 1,2-dihexadecanoyl-sn-glycerol 3-phosphate + CTP -> Diphosphate + CDP-1,2-dihexadecanoylglycerol  (cytosol)
   Genes: Soil810|Soil810.peg.1630

1238. MNXR97158_c
   H+ + CTP + 1,2-sn-glycerol 3-phosphate -> Diphosphate + Cdp diacylglycerol (C16:0, C19:0)  (cytosol)
   Genes: Soil810|Soil810.peg.1630

1239. MNXR96504_c
   H2O + Cdp diacylglycerol (C16:0, C19:0) -> 2 H+ + CMP + 1,2-sn-glycerol 3-phosphate  (cytosol)

1240. MNXR97167_c
   H+ + CTP + 1,2-sn-glycerol 3-phosphate -> Diphosphate + Cdp diacylglycerol (C19:0, C19:0)  (cytosol)
   Genes: Soil810|Soil810.peg.1630

1241. MNXR96508_c
   H2O + Cdp diacylglycerol (C19:0, C19:0) -> 2 H+ + CMP + 1,2-sn-glycerol 3-phosphate  (cytosol)

1242. MNXR97202_c
   H+ + H2O + CTP -> UTP + Ammonium  (cytosol)
   Genes: Soil810|Soil810.peg.158

1243. MNXR96944_c
   UTP + Ammonium + ATP -> 2 H+ + CTP + ADP + Phosphate  (cytosol)
   Genes: Soil810|Soil810.peg.2608

1244. MNXR102045_c
   H2O + CTP -> H+ + CDP + Phosphate  (cytosol)
   Genes: Soil810|Soil810.peg.1334

1245. MNXR102053_c
   H2O + CTP -> H+ + Diphosphate + CMP  (cytosol)
   Genes: Soil810|Soil810.peg.784

1246. MNXR104077_c
   CTP + Flavodoxin (reduced) - obsolete -> H2O + DCTP + Flavodoxin (oxidized) - obsolete  (cytosol)
   Genes: Soil810|Soil810.peg.1914

1247. MNXR97201_c
   H+ + H2O + DCTP -> Ammonium + DUTP  (cytosol)
   Genes: Soil810|Soil810.peg.158 or Soil810|Soil810.peg.3916

1248. MNXR97822_c
   H2O + DUTP -> H+ + Diphosphate + DUMP  (cytosol)
   Genes: Soil810|Soil810.peg.2069

1249. MNXR102028_c
   H2O + DUMP -> Deoxyuridine + Phosphate  (cytosol)
   Genes: Soil810|Soil810.peg.1551 or Soil810|Soil810.peg.2739

1250. MNXR97817_c
   ATP + Deoxyuridine -> H+ + DUMP + ADP  (cytosol)
   Genes: Soil810|Soil810.peg.2062 or Soil810|Soil810.peg.3801

1251. MNXR104889_c
   5,10-Methylenetetrahydrofolate + DUMP -> DTMP + 7,8-Dihydrofolate  (cytosol)
   Genes: Soil810|Soil810.peg.1733

1252. MNXR105160_c
   DUMP + ATP -> DUDP + ADP  (cytosol)
   Genes: Soil810|Soil810.peg.442

1253. MNXR101938_c
   ATP + DUDP -> DUTP + ADP  (cytosol)
   Genes: Soil810|Soil810.peg.1707

1254. MNXR97203_c
   H2O + DCTP -> H+ + Diphosphate + DCMP  (cytosol)
   Genes: Soil810|Soil810.peg.784

1255. MNXR102033_c
   H2O + DCMP -> Deoxycytidine + Phosphate  (cytosol)
   Genes: Soil810|Soil810.peg.2739

1256. MNXR97207_c
   H+ + H2O + Deoxycytidine -> Ammonium + Deoxyuridine  (cytosol)

1257. MNXR97053_c
   DCMP + ATP -> DCDP + ADP  (cytosol)
   Genes: Soil810|Soil810.peg.2242

1258. MNXR101939_c
   ATP + DCDP -> DCTP + ADP  (cytosol)
   Genes: Soil810|Soil810.peg.1707

1259. MNXR99598_c
   H+ + NADPH + Flavodoxin (oxidized) - obsolete -> NADP+ + Flavodoxin (reduced) - obsolete  (cytosol)
   Genes: Soil810|Soil810.peg.1914 or Soil810|Soil810.peg.2315

1260. MNXR104071_c
   ATP + Flavodoxin (reduced) - obsolete -> H2O + DATP + Flavodoxin (oxidized) - obsolete  (cytosol)
   Genes: Soil810|Soil810.peg.1914

1261. MNXR104074_c
   GTP + Flavodoxin (reduced) - obsolete -> H2O + DGTP + Flavodoxin (oxidized) - obsolete  (cytosol)
   Genes: Soil810|Soil810.peg.1914

1262. MNXR104080_c
   UTP + Flavodoxin (reduced) - obsolete -> H2O + DUTP + Flavodoxin (oxidized) - obsolete  (cytosol)
   Genes: Soil810|Soil810.peg.1914

1263. MNXR114173_c
   2-C-methyl-D-erythritol 2,4-cyclodiphosphate + Flavodoxin (reduced) - obsolete -> H+ + H2O + 1-hydroxy-2-methyl-2-(E)-butenyl 4-diphosphate + Flavodoxin (oxidized) - obsolete  (cytosol)
   Genes: Soil810|Soil810.peg.1658

1264. MNXR97525_c
   H+ + NADPH + 1-hydroxy-2-methyl-2-(E)-butenyl 4-diphosphate -> Dimethylallyl diphosphate + H2O + NADP+  (cytosol)
   Genes: Soil810|Soil810.peg.1194

1265. MNXR100810_c
   H+ + NADPH + 1-hydroxy-2-methyl-2-(E)-butenyl 4-diphosphate -> H2O + NADP+ + Isopentenyl diphosphate  (cytosol)
   Genes: Soil810|Soil810.peg.1194

1266. MNXR109713_c
   all trans Heptaprenyl diphosphate + Isopentenyl diphosphate -> H+ + Diphosphate + All-trans-Octaprenyl diphosphate  (cytosol)
   Genes: Soil810|Soil810.peg.584

1267. MNXR100621_c
   all trans Hexaprenyl diphosphate + Isopentenyl diphosphate -> H+ + Diphosphate + all trans Heptaprenyl diphosphate  (cytosol)
   Genes: Soil810|Soil810.peg.584

1268. MNXR100137_c
   Geranylgeranyl diphosphate + Isopentenyl diphosphate -> H+ + Diphosphate + pendp  (cytosol)
   Genes: Soil810|Soil810.peg.584

1269. MNXR103150_c
   pendp + Isopentenyl diphosphate -> H+ + all trans Hexaprenyl diphosphate + Diphosphate  (cytosol)
   Genes: Soil810|Soil810.peg.584

1270. MNXR99650_c
   Farnesyl diphosphate + Isopentenyl diphosphate -> Diphosphate + Geranylgeranyl diphosphate  (cytosol)
   Genes: Soil810|Soil810.peg.2037

1271. MNXR110252_c
   Farnesyl diphosphate + 8 Isopentenyl diphosphate -> 8 Diphosphate + Bactoprenyl diphosphate  (cytosol)
   Genes: Soil810|Soil810.peg.1810

1272. MNXR134586_c
   H2O + Bactoprenyl diphosphate -> 2 H+ + Undecaprenyl phosphate + Phosphate  (cytosol)
   Genes: Soil810|Soil810.peg.2350

1273. MNXR109723_c
   H2O + Bactoprenyl diphosphate -> H+ + di-trans,octa-cis-undecaprenyl phosphate + Phosphate  (cytosol)
   Genes: Soil810|Soil810.peg.2350

1274. MNXR112684_c
   Farnesyl diphosphate + 4 Isopentenyl diphosphate -> 4 Diphosphate + all trans Heptaprenyl diphosphate  (cytosol)
   Genes: Soil810|Soil810.peg.584

1275. MNXR96945_c
   UTP + H2O + ATP + L-Glutamine -> 2 H+ + CTP + ADP + L-Glutamate + Phosphate  (cytosol)
   Genes: Soil810|Soil810.peg.2608

1276. MNXR102055_c
   UTP + H2O -> H+ + Diphosphate + UMP  (cytosol)
   Genes: Soil810|Soil810.peg.784

1277. MNXR105173_c
   UTP + Cytidine <-> H+ + UDP + CMP  (cytosol)
   Genes: Soil810|Soil810.peg.1659

1278. MNXR100892_c
   H2O + ITP -> H+ + IDP + Phosphate  (cytosol)
   Genes: Soil810|Soil810.peg.1334

1279. MNXR102056_c
   H2O + ITP -> H+ + Diphosphate + IMP  (cytosol)
   Genes: Soil810|Soil810.peg.2756 or Soil810|Soil810.peg.784

1280. MNXR105164_c
   Uridine + ITP -> H+ + IDP + UMP  (cytosol)
   Genes: Soil810|Soil810.peg.2624 or Soil810|Soil810.peg.303

1281. MNXR116110_c
   Bicarbonate + Phosphoenolpyruvate -> Oxaloacetate + Phosphate  (cytosol)
   Genes: Soil810|Soil810.peg.758

1282. MNXR106478_c
   ATP + a nucleoside diphosphate <-> ADP + a nucleoside triphosphate  (cytosol)
   Genes: Soil810|Soil810.peg.1707

1283. MNXR95414_c
   O-Acetyl-L-serine + hydrogen selenide -> H+ + Acetate + L-selenocysteine  (cytosol)
   Genes: Soil810|Soil810.peg.175

1284. MNXR108282_c
   3 H2O + 3 NADP+ + hydrogen selenide -> 5 H+ + selenite + 3 NADPH  (cytosol)
   Genes: Soil810|Soil810.peg.3488

1285. MNXR121248_c
   5-[(5-phospho-1-deoxyribulos-1-ylamino)methylideneamino]-1-(5-phosphoribosyl)imidazole-4-carboxamide + Ammonium -> H+ + D-erythro-1-(Imidazol-4-yl)glycerol 3-phosphate + H2O + 5-Amino-1-(5-Phospho-D-ribosyl)imidazole-4-carboxamide  (cytosol)
   Genes: Soil810|Soil810.peg.2532

1286. MNXR99705_c_r
   H2O + Fumarate -> (S)-malate  (cytosol)
   Genes: Soil810|Soil810.peg.589 or Soil810|Soil810.peg.1182

1287. MNXR110410_c
   3-(4-Hydroxyphenyl)pyruvate + O2 <-> CO2 + (S)-4-hydroxymandelate  (cytosol)
   Genes: Soil810|Soil810.peg.2742

1288. MNXR115594_c
   (S)-4-hydroxymandelate + an electron-transfer quinone -> 2-(4-hydroxyphenyl)-2-oxoacetate + an electron-transfer quinol  (cytosol)
   Genes: Soil810|Soil810.peg.522

1289. MNXR107657_c
   H+ + 2-(4-hydroxyphenyl)-2-oxoacetate -> CO2 + 4-Hydroxybenzaldehyde  (cytosol)
   Genes: Soil810|Soil810.peg.1517

1290. MNXR105209_c
   H2O + 4-Hydroxybenzaldehyde + NAD+ -> 2 H+ + NADH + 4-Hydroxybenzoate  (cytosol)
   Genes: Soil810|Soil810.peg.101

1291. MNXR96224_c
   CoA + 4-Hydroxybenzoate + ATP -> Diphosphate + AMP + 4 hydroxybenoyl CoA C28H36N7O18P3S  (cytosol)
   Genes: Soil810|Soil810.peg.1487 or Soil810|Soil810.peg.4312

1292. MNXR106904_c
   H2O + NADP+ + 4-Hydroxybenzaldehyde -> 2 H+ + 4-Hydroxybenzoate + NADPH  (cytosol)
   Genes: Soil810|Soil810.peg.2626 or Soil810|Soil810.peg.1531 or Soil810|Soil810.peg.1650

1293. MNXR110411_c
   (S)-4-hydroxymandelate + O2 -> Hydrogen peroxide + 2-(4-hydroxyphenyl)-2-oxoacetate  (cytosol)
   Genes: Soil810|Soil810.peg.522

1294. MNXR100293_c
   FAD + Glutaryl-CoA -> CO2 + Crotonoyl-CoA + FADH2  (cytosol)
   Genes: Soil810|Soil810.peg.1270 or Soil810|Soil810.peg.2679 or Soil810|Soil810.peg.2645 or Soil810|Soil810.peg.940 or Soil810|Soil810.peg.2794

1295. MNXR113148_c
   Butanoyl-CoA + NADP+ <-> H+ + Crotonoyl-CoA + NADPH  (cytosol)
   Genes: Soil810|Soil810.peg.1453

1296. MNXR138517_c
   NAD+ + (1R,2S)-homoisocitrate -> H+ + NADH + oxalo-glutarate  (cytosol)
   Genes: Soil810|Soil810.peg.314 or Soil810|Soil810.peg.1523

1297. MNXR102234_c
   oxalo-glutarate -> CO2 + 2-oxoadipate  (cytosol)
   Genes: Soil810|Soil810.peg.314 or Soil810|Soil810.peg.1523

1298. MNXR95678_c
   2 D-Alanine + ATP -> H+ + D-Alanyl-D-alanine + ADP + Phosphate  (cytosol)
   Genes: Soil810|Soil810.peg.1566

1299. MNXR95675_c
   H2O + D-Alanyl-D-alanine -> 2 D-Alanine  (cytosol)
   Genes: Soil810|Soil810.peg.4213

1300. MNXR115813_c
   D-Alanine + H2O + an electron-transfer quinone -> 2 Ammonium + Pyruvate + an electron-transfer quinol  (cytosol)
   Genes: Soil810|Soil810.peg.3947

1301. MNXR140138_c
   2 H+ + NAD(P)H + (S)-1-pyrroline-5-carboxylate -> L-Proline + NAD(P)+  (cytosol)
   Genes: Soil810|Soil810.peg.526

1302. MNXR110502_c
   L-Proline + Peptidyl-carrier protein + ATP <-> Diphosphate + AMP + L-Prolyl-[pcp]  (cytosol)
   Genes: Soil810|Soil810.peg.2166

1303. R12057_c
   Peptidyl-carrier protein + (L-Prolyl)adenylate <-> AMP + L-Prolyl-[pcp]  (cytosol)
   Genes: Soil810|Soil810.peg.2166

1304. MNXR139796_c
   L-Proline + FAD <-> FADH2 + (S)-1-pyrroline-5-carboxylate  (cytosol)
   Genes: Soil810|Soil810.peg.525

1305. R12056_c
   L-Proline + ATP <-> Diphosphate + (L-Prolyl)adenylate  (cytosol)
   Genes: Soil810|Soil810.peg.2166

1306. MNXR102303_c
   2 H+ + NADH + 1-Pyrroline-5-carboxylate -> L-Proline + NAD+  (cytosol)
   Genes: Soil810|Soil810.peg.526

1307. MNXR141874_c
   Carbamoyl phosphate + Ornithine -> H+ + Phosphate + Citrulline  (cytosol)
   Genes: Soil810|Soil810.peg.254

1308. MNXR95024_c
   H2O + O-Phospho-4-hydroxy-L-threonine -> 4-Hydroxy-L-threonine + Phosphate  (cytosol)
   Genes: Soil810|Soil810.peg.1408

1309. MNXR95023_c
   4-Hydroxy-L-threonine + ATP -> H+ + ADP + O-Phospho-4-hydroxy-L-threonine  (cytosol)

1310. MNXR116785_c
   CoA + H2O + NAD+ + (S)-Methylmalonate semialdehyde -> H+ + NADH + Bicarbonate + Propanoyl-CoA  (cytosol)
   Genes: Soil810|Soil810.peg.2333

1311. MNXR96485_c
   H2O + 2 ATP + L-Glutamine + Bicarbonate -> 2 H+ + Carbamoyl phosphate + 2 ADP + L-Glutamate + Phosphate  (cytosol)
   Genes: Soil810|Soil810.peg.2569 or Soil810|Soil810.peg.2570

1312. MNXR96080_c
   Carbamoyl phosphate + L-Aspartate -> H+ + N-Carbamoyl-L-aspartate + Phosphate  (cytosol)
   Genes: Soil810|Soil810.peg.2572

1313. MNXR97428_c
   H+ + N-Carbamoyl-L-aspartate -> H2O + (S)-Dihydroorotate  (cytosol)
   Genes: Soil810|Soil810.peg.2571

1314. MNXR97421_c
   (S)-Dihydroorotate + Menaquinone 8 -> Menaquinol 8 + Orotate  (cytosol)
   Genes: Soil810|Soil810.peg.2567 and Soil810|Soil810.peg.2568

1315. MNXR97426_c
   (S)-Dihydroorotate + O2 -> Hydrogen peroxide + Orotate  (cytosol)
   Genes: Soil810|Soil810.peg.2567

1316. MNXR97418_c
   Ubiquinone-8 + (S)-Dihydroorotate -> Ubiquinol-8 + Orotate  (cytosol)
   Genes: Soil810|Soil810.peg.2567 and Soil810|Soil810.peg.2568

1317. MNXR97424_c
   (S)-Dihydroorotate + NAD+ -> H+ + NADH + Orotate  (cytosol)
   Genes: Soil810|Soil810.peg.2567

1318. MNXR96482_c
   CO2 + Ammonium + ATP <-> 2 H+ + Carbamoyl phosphate + ADP  (cytosol)
   Genes: Soil810|Soil810.peg.4284

1319. MNXR106966_c
   ATP + carbamate <-> Carbamoyl phosphate + ADP  (cytosol)
   Genes: Soil810|Soil810.peg.4284

1320. MNXR96482_c
   2 Ammonium + ATP + Bicarbonate <-> H+ + Carbamoyl phosphate + H2O + ADP  (cytosol)
   Genes: Soil810|Soil810.peg.4284

1321. MNXR96482_c_r
   H+ + Carbamoyl phosphate + H2O + ADP -> 2 Ammonium + ATP + Bicarbonate  (cytosol)
   Genes: Soil810|Soil810.peg.4284

1322. MNXR100482_c
   CO2 + H2O <-> H+ + Bicarbonate  (cytosol)
   Genes: none (spontaneous)

1323. MNXR96330_c
   ATP + Bicarbonate + Holo carboxylase <-> H+ + Carboxybiotin carboxyl carrier protein + ADP + Phosphate  (cytosol)
   Genes: Soil810|Soil810.peg.2636 and Soil810|Soil810.peg.2636

1324. MNXR101411_c
   ATP + Dimethylacryloyl CoA + Bicarbonate -> H+ + ADP + Phosphate + 3 Methylglutaconyl CoA  (cytosol)
   Genes: Soil810|Soil810.peg.2646 or Soil810|Soil810.peg.2636 or Soil810|Soil810.peg.2726 or Soil810|Soil810.peg.3800 or Soil810|Soil810.peg.2652

1325. MNXR107307_c
   HMG CoA <-> H2O + 3 Methylglutaconyl CoA  (cytosol)
   Genes: Soil810|Soil810.peg.2655

1326. MNXR115738_c
   ATP + Bicarbonate + a [BCCP dimer]-N6-biotinyl-L-lysine -> H+ + ADP + Phosphate + a [BCCP dimer]-N6-carboxybiotinyl-L-lysine  (cytosol)
   Genes: Soil810|Soil810.peg.2636 or Soil810|Soil810.peg.2726 or Soil810|Soil810.peg.3800

1327. MNXR114256_c
   ATP + Bicarbonate <-> Carboxyphosphate + ADP  (cytosol)
   Genes: Soil810|Soil810.peg.2569 or Soil810|Soil810.peg.2570

1328. MNXR114257_c
   Carboxyphosphate + 2 Ammonium <-> carbamate + Phosphate  (cytosol)
   Genes: Soil810|Soil810.peg.2569 or Soil810|Soil810.peg.2570

1329. MNXR95762_c
   H2O + NAD+ + (S)-Methylmalonate semialdehyde <-> H+ + NADH + methylmalonate  (cytosol)
   Genes: Soil810|Soil810.peg.2626 or Soil810|Soil810.peg.1644 or Soil810|Soil810.peg.168 or Soil810|Soil810.peg.1531 or Soil810|Soil810.peg.1650 or Soil810|Soil810.peg.1788

1330. MNXR104384_c
   H2O + O-Succinyl-L-homoserine -> H+ + Ammonium + 2-Oxobutanoate + Succinate  (cytosol)
   Genes: Soil810|Soil810.peg.1565 or (Soil810|Soil810.peg.1856 and Soil810|Soil810.peg.4369)

1331. MNXR99898_c
   H+ + NADH + L-Glutamate 5-phosphate -> L-Glutamate 5-semialdehyde + NAD+ + Phosphate  (cytosol)
   Genes: Soil810|Soil810.peg.2858

1332. MNXR103260_c
   H2O + O-Phospho-L-serine -> L-Serine + Phosphate  (cytosol)
   Genes: Soil810|Soil810.peg.2378 or Soil810|Soil810.peg.806

1333. MNXR99889_c
   C'-(3-Indolyl)-glycerol 3-phosphate -> Indole + Glyceraldehyde 3-phosphate  (cytosol)
   Genes: Soil810|Soil810.peg.2521 and Soil810|Soil810.peg.2522

1334. MNXR100030_c
   H2O + L-Glutamine -> Ammonium + L-Glutamate  (cytosol)
   Genes: Soil810|Soil810.peg.1868 or Soil810|Soil810.peg.2190

1335. MNXR100325_c
   H+ + NADH + Hydroxypyruvate -> (R)-Glycerate + NAD+  (cytosol)
   Genes: Soil810|Soil810.peg.810

1336. MNXR100336_c
   H+ + Hydroxypyruvate + NADPH -> (R)-Glycerate + NADP+  (cytosol)
   Genes: Soil810|Soil810.peg.1521 or Soil810|Soil810.peg.1451

1337. MNXR123402_c
   Glycolate + an electron-transfer quinone -> Glyoxylate + an electron-transfer quinol  (cytosol)
   Genes: Soil810|Soil810.peg.1093 or Soil810|Soil810.peg.1701

1338. MNXR125603_c
   Dihydroneopterin -> Glycolaldehyde + 6 hydroxymethyl dihydropterin  (cytosol)
   Genes: Soil810|Soil810.peg.476

1339. MNXR140386_c
   4-Aminobenzoate + 6 hydroxymethyl dihydropterin <-> H2O + 7,8-dihydropteroate  (cytosol)
   Genes: Soil810|Soil810.peg.475 or Soil810|Soil810.peg.179

1340. MNXR100694_c
   ATP + 6 hydroxymethyl dihydropterin -> H+ + (7,8-dihydropterin-6-yl)methyl diphosphate + AMP  (cytosol)
   Genes: Soil810|Soil810.peg.475 or Soil810|Soil810.peg.476

1341. MNXR140085_c
   (7,8-dihydropterin-6-yl)methyl diphosphate + 4-Aminobenzoate -> Diphosphate + 7,8-dihydropteroate  (cytosol)
   Genes: Soil810|Soil810.peg.179 or Soil810|Soil810.peg.475

1342. MNXR101750_c
   5,10-Methylenetetrahydrofolate + NAD+ -> NADH + 5,10-Methenyltetrahydrofolate  (cytosol)
   Genes: Soil810|Soil810.peg.4257

1343. MNXR101753_c
   H+ + 5,10-Methylenetetrahydrofolate + FADH2 -> 5-Methyltetrahydrofolate + FAD  (cytosol)
   Genes: Soil810|Soil810.peg.3002

1344. MNXR101751_c
   2 H+ + NADH + 5,10-Methylenetetrahydrofolate -> 5-Methyltetrahydrofolate + NAD+  (cytosol)
   Genes: Soil810|Soil810.peg.2038

1345. MNXR101752_c
   2 H+ + 5,10-Methylenetetrahydrofolate + NADPH -> 5-Methyltetrahydrofolate + NADP+  (cytosol)
   Genes: Soil810|Soil810.peg.2038 or Soil810|Soil810.peg.3002

1346. MNXR102239_c
   H+ + Oxalyl-CoA -> CO2 + Formyl-CoA  (cytosol)

1347. MNXR101443_c
   NADP+ + L-Malate -> CO2 + Pyruvate + NADPH  (cytosol)
   Genes: Soil810|Soil810.peg.1344 or Soil810|Soil810.peg.457

1348. MNXR99213_c
   FADH2 + Menaquinone 8 -> Menaquinol 8 + FAD  (cytosol)
   Genes: Soil810|Soil810.peg.1478 and Soil810|Soil810.peg.174

1349. MNXR101863_c
   H+ + NADH + Menaquinone 8 -> Menaquinol 8 + NAD+  (cytosol)
   Genes: Soil810|Soil810.peg.1622 or (Soil810|Soil810.peg.1622 and Soil810|Soil810.peg.4320) or (Soil810|Soil810.peg.570 and Soil810|Soil810.peg.571 and Soil810|Soil810.peg.572 and Soil810|Soil810.peg.573 and Soil810|Soil810.peg.574 and Soil810|Soil810.peg.575 and Soil810|Soil810.peg.577 and Soil810|Soil810.peg.578 and Soil810|Soil810.peg.579 and Soil810|Soil810.peg.580 and Soil810|Soil810.peg.581 and Soil810|Soil810.peg.582 and Soil810|Soil810.peg.583)

1350. MNXR138152_c
   FAD + Benzylsuccinyl-CoA <-> FADH2 + E-Phenylitaconyl-CoA  (cytosol)
   Genes: Soil810|Soil810.peg.3928

1351. MNXR102822_c
   H2O + E-Phenylitaconyl-CoA <-> (Hydroxymethylphenyl)succinyl-CoA  (cytosol)
   Genes: Soil810|Soil810.peg.738

1352. MNXR95432_c
   H+ + H2O + Adenosine -> Ammonium + Inosine  (cytosol)
   Genes: Soil810|Soil810.peg.1080 or Soil810|Soil810.peg.2622

1353. MNXR95456_c
   Adenosine + ATP -> H+ + AMP + ADP  (cytosol)
   Genes: Soil810|Soil810.peg.2003

1354. MNXR95457_c
   Adenosine + GTP -> H+ + AMP + GDP  (cytosol)
   Genes: Soil810|Soil810.peg.2003

1355. MNXR95459_c
   H2O + Adenosine -> Adenine + D-Ribose  (cytosol)
   Genes: Soil810|Soil810.peg.4343

1356. MNXR105137_c
   2 S-Adenosyl-L-methionine + Uroporphyrinogen III -> H+ + 2 S-Adenosyl-L-homocysteine + Dihydrosirohydrochlorin  (cytosol)
   Genes: Soil810|Soil810.peg.3642 or Soil810|Soil810.peg.4424

1357. MNXR104060_c
   ADP + Reduced thioredoxin -> Oxidized thioredoxin + H2O + DADP  (cytosol)
   Genes: Soil810|Soil810.peg.2729 or Soil810|Soil810.peg.2907 or Soil810|Soil810.peg.3489

1358. MNXR104062_c
   GDP + Reduced thioredoxin -> Oxidized thioredoxin + H2O + DGDP  (cytosol)
   Genes: Soil810|Soil810.peg.2729 or Soil810|Soil810.peg.2907 or Soil810|Soil810.peg.3489